Phenylalanine metabolism in an organism or community that the file does not name
Subsystem of iCTH736 (maranasgroup/iCTH669), a genome-scale metabolic model of an organism or community that the file does not name. It holds 5 reactions and 4 genes.
The model file names no subsystems; reactions are grouped by the subsystem or pathway that their identifiers have in BiGG, VMH, KEGG or MetaCyc, so a group may be only a fragment of its pathway.

reaction | equation | compartment | EC | gene rule | PMID
NBAH: N-Benzoylglycine amidohydrolase | Benzoate_c + Glycine_c -> Hippurate_c + H2O_c | cytosol | 3.5.1.32 | CLO1313_RS13875_CDS_1 | -
HADCPCOAHL: (3S)-3-hydroxyacyl-CoA hydro-lyase | 5-Carboxy-2-pentenoyl-CoA + H2O_c <-> 3S 3 Hydroxyadipyl CoA c + H plus c | cytosol | 4.2.1.17 | CLO1313_RS11745_CDS_1 | -
SALCCM: S-Adenosyl-L-methionine:caffeoyl-CoA 3-O-methyltransferase | S Adenosyl L methionine c + Caffeoyl CoA c <-> S Adenosyl homocysteine c + Feruloyl CoA c + H plus c | cytosol | 2.1.1.104 | CLO1313_RS06135_CDS_1 | -
PPROR: phenylpropanoate:NAD+ delta2-oxidoreductase | E Cinnamate c + H plus c + NADH_c <-> NAD_c + Phenylpropanoate_c | cytosol | 1.3.1.31 | CLO1313_RS02780_CDS_1 | -
PAL: L-phenylalanine ammonia-lyase (trans-cinnamate-forming) | L Phenylalanine c -> E Cinnamate c + NH3_c | cytosol | 4.3.1.24, 4.3.1.25 | - | -

Genes: CLO1313_RS13875_CDS_1, CLO1313_RS06135_CDS_1, CLO1313_RS02780_CDS_1, CLO1313_RS11745_CDS_1